AGORA2 Bacteroides xylanolyticus DSM 3808: Glycolysis/gluconeogenesis
Organism: Bacteroides xylanolyticus DSM 3808
32 reactions and 61 genes.

- H2O + Salicin 6-phosphate → 2-(Hydroxymethyl)phenol + D-Glucose 6-phosphate in the cytosol. 6-phospho-beta-glucosidase (EC 3.2.1.86), encoded by BXY41_RS21595 or BXY41_RS02330 or BXY41_RS11435 or BXY41_RS17175 or BXY41_RS15100 or BXY41_RS15830 or BXY41_RS19900 or BXY41_RS12375 or BXY41_RS20065 or BXY41_RS26105 or BXY41_RS17370 or BXY41_RS04480 or BXY41_RS05405.
- D-Glucose 6-phosphate ⇌ beta-D-glucose 6-phosphate in the cytosol. alpha-D-Glucose 6-phosphate ketol-isomerase (EC 5.3.1.9), encoded by BXY41_RS25170 or BXY41_RS26060.
- beta-D-glucose 6-phosphate ⇌ D-Fructose 6-phosphate in the cytosol. beta-D-Glucose 6-phosphate ketol-isomerase (EC 5.3.1.9), encoded by BXY41_RS26060 or BXY41_RS25170.
- ATP + D-Fructose 6-phosphate → ADP + D-Fructose 1,6-bisphosphate + H+ in the cytosol. Phosphofructokinase (EC 2.7.1.11), encoded by BXY41_RS10650 or BXY41_RS25365 or BXY41_RS23595 or BXY41_RS11620.
- D-Fructose 1,6-bisphosphate ⇌ Dihydroxyacetone phosphate + Glyceraldehyde 3-phosphate in the cytosol. Fructose-Bisphosphate Aldolase (EC 4.1.2.13), encoded by (BXY41_RS07725 or BXY41_RS16290 or BXY41_RS16105 or BXY41_RS22295 or BXY41_RS25995) or BXY41_RS17465.
- Dihydroxyacetone phosphate ⇌ Glyceraldehyde 3-phosphate in the cytosol. Triose-Phosphate Isomerase (EC 5.3.1.1), encoded by BXY41_RS10305 or BXY41_RS25990.
- Glyceraldehyde 3-phosphate + H2O + NADP+ → 3-Phospho-D-glycerate + 2 H+ + NADPH in the cytosol. glyceraldehyde-3-phosphate dehydrogenase (NADP+) irreversible, encoded by BXY41_RS06670.
- 3-Phospho-D-glycerate + ATP ⇌ 3-Phospho-D-glyceroyl phosphate + ADP in the cytosol. Phosphoglycerate Kinase (EC 2.7.2.3), encoded by BXY41_RS10310.
- 3-Phospho-D-glyceroyl phosphate + H2O → 3-Phospho-D-glycerate + H+ + phosphate in the cytosol. Acylphosphatase (EC 3.6.1.7), encoded by BXY41_RS06980.
- D-Glycerate 2-phosphate ⇌ 3-Phospho-D-glycerate in the cytosol. Phosphoglycerate Mutase (EC 5.4.2.1, 5.4.2.11, 5.4.2.12), encoded by BXY41_RS17460 or BXY41_RS10300.
- Glyceraldehyde 3-phosphate + NAD+ + phosphate ⇌ 3-Phospho-D-glyceroyl phosphate + H+ + NADH in the cytosol. Glyceraldehyde-3-Phosphate Dehydrogenase (EC 1.2.1.12, 1.2.1.59), encoded by BXY41_RS10315.
- D-Fructose 1,6-bisphosphate + H2O → D-Fructose 6-phosphate + phosphate in the cytosol. Fructose-Bisphosphatase (EC 3.1.3.11), encoded by BXY41_RS18325.
- D-Glucose 6-phosphate ⇌ D-Fructose 6-phosphate in the cytosol. Glucose-6-Phosphate Isomerase (EC 5.3.1.9), encoded by BXY41_RS25170 or BXY41_RS26060.
- beta D-Glucose 1-phosphate ⇌ beta-D-glucose 6-phosphate in the cytosol. phosphoglucomutase (EC 5.4.2.2), encoded by BXY41_RS07625.
- H2O + Salicin 6-phosphate → 2-(Hydroxymethyl)phenol + beta-D-glucose 6-phosphate in the cytosol. Salicin 6 phosphate glucohydrolase (EC 3.2.1.86), encoded by BXY41_RS17370 or BXY41_RS05405 or BXY41_RS04480 or BXY41_RS26105 or BXY41_RS20065 or BXY41_RS15830 or BXY41_RS19900 or BXY41_RS17175 or BXY41_RS15100 or BXY41_RS12375 or BXY41_RS02330 or BXY41_RS21595 or BXY41_RS11435.
- Arbutin 6-phosphate + H2O → D-Glucose 6-phosphate + Hydroquinone in the cytosol. Arbutin 6-phosphate glucohydrolase (EC 3.2.1.86), encoded by BXY41_RS17370 or BXY41_RS05405 or BXY41_RS04480 or BXY41_RS26105 or BXY41_RS20065 or BXY41_RS19900 or BXY41_RS15830 or BXY41_RS17175 or BXY41_RS15100 or BXY41_RS12375 or BXY41_RS02330 or BXY41_RS21595 or BXY41_RS11435.
- Arbutin 6-phosphate + H2O → beta-D-glucose 6-phosphate + Hydroquinone in the cytosol. Arbutin 6-phosphate glucohydrolase (EC 3.2.1.86), encoded by BXY41_RS02330 or BXY41_RS21595 or BXY41_RS11435 or BXY41_RS19900 or BXY41_RS15830 or BXY41_RS17175 or BXY41_RS15100 or BXY41_RS12375 or BXY41_RS26105 or BXY41_RS20065 or BXY41_RS17370 or BXY41_RS05405 or BXY41_RS04480.
- Acetate + ATP + CoA → Acetyl-CoA + AMP + Diphosphate in the cytosol. Acetyl Coenzyme A Synthetase (EC 6.2.1.1), no gene assigned.
- Ethanol + NAD+ ⇌ Acetaldehyde + H+ + NADH in the cytosol. alcohol dehydrogenase (ethanol) (EC 1.1.1.1, 1.1.1.71), encoded by BXY41_RS04155 or BXY41_RS11415 or BXY41_RS01985 or BXY41_RS08425 or BXY41_RS11420 or BXY41_RS24650 or BXY41_RS22675 or BXY41_RS12620 or BXY41_RS00910.
- 6-Phospho-beta-D-glucosyl-(1,4)-D-glucose + H2O → D-Glucose 6-phosphate + D-glucose in the cytosol. 6-phospho-beta-glucosidase (EC 3.2.1.86), encoded by BXY41_RS20065 or BXY41_RS26105 or BXY41_RS04480 or BXY41_RS05405 or BXY41_RS17370 or BXY41_RS11435 or BXY41_RS21595 or BXY41_RS02330 or BXY41_RS12375 or BXY41_RS15100 or BXY41_RS17175 or BXY41_RS19900 or BXY41_RS15830.
- beta D-glucose ⇌ D-glucose in the cytosol. aldose 1-epimerase (glucose), reversible (EC 5.1.3.3), encoded by BXY41_RS07050.
- ATP + D-glucose → ADP + D-Glucose 6-phosphate + H+ in the cytosol. Hexokinase (D-Glucose:ATP) (EC 2.7.1.1, 2.7.1.2), encoded by BXY41_RS25215 or BXY41_RS01605.
- D-Glycerate 2-phosphate ⇌ H2O + Phosphoenolpyruvate in the cytosol. Enolase (EC 4.2.1.11), encoded by BXY41_RS14680 or BXY41_RS19065.
- ADP + H+ + Phosphoenolpyruvate → ATP + Pyruvate in the cytosol. Pyruvate Kinase (EC 2.7.1.40), encoded by BXY41_RS21140.
- L-lactate + NAD+ ⇌ H+ + NADH + Pyruvate in the cytosol. L-Lactate Dehydrogenase (EC 1.1.1.27), encoded by BXY41_RS10975 or BXY41_RS11975.
- ATP + phosphate + Pyruvate → AMP + H+ + Phosphoenolpyruvate + Diphosphate in the cytosol. Pyruvate,phosphate dikinase. (EC 2.7.9.1), encoded by BXY41_RS09945.
- ATP + H2O + Pyruvate → AMP + 2 H+ + Phosphoenolpyruvate + phosphate in the cytosol. phosphoenolpyruvate synthase (EC 2.7.9.2), encoded by BXY41_RS12565 or BXY41_RS12210.
- ATP + D-Fructose 1-phosphate → ADP + D-Fructose 1,6-bisphosphate + H+ in the cytosol. fructose-1-phosphate kinase (EC 2.7.1.56), encoded by unknown gene and (BXY41_RS16485 or BXY41_RS19100 or BXY41_RS01440).
- ATP + D-Glucose 1-phosphate + H+ → ADP alpha-D-glucoside(2-) + Diphosphate in the cytosol. glucose-1-phosphate adenylyltransferase (EC 2.7.7.27), encoded by (BXY41_RS25620 or BXY41_RS25615) and unknown gene.
- ATP + beta D-glucose → ADP + beta-D-glucose 6-phosphate + H+ in the cytosol. ATPD-glucose 6-phosphotransferase (EC 2.7.1.1), encoded by BXY41_RS01605 or BXY41_RS25215.
- dihydrolipoamide + NAD+ → H+ + lipoamide + NADH in the cytosol. pyruvate dehydrogenase (dihydrolipoamide dehydrogenase) (EC 1.8.1.4), encoded by BXY41_RS08090.
- ATP + D-Tagatose 6-phosphate → ADP + H+ + D-Tagatose 1,6-biphosphate in the cytosol. Phosphofructokinase (EC 2.7.1.11), encoded by ((BXY41_RS19100 or BXY41_RS16485 or BXY41_RS01440) and unknown gene) or (BXY41_RS10650 or BXY41_RS11620 or BXY41_RS25365 or BXY41_RS23595).